Bacillus_SEED_model (itsamit/GCM): Geraniol degradation
Organism: Niallia circulans
4 reactions and 2 genes.
The model file names no subsystems; reactions are grouped by the subsystem or pathway that their identifiers have in BiGG, VMH, KEGG or MetaCyc, so a group may be only a fragment of its pathway.

reaction | equation | compartment | EC | gene rule | PMID
rxn07875_c0: rxn07875 | H2O + NAD + Geranial ⇌ NADH + 2 H+ + Geranic acid | cytosol_0 | 1.2.1.-, 1.2.1.86 | fig|6666666.1052199.peg.1262 | -
rxn07876_c0: rxn07876 | H2O + NAD + (R)-(+)-Citronellal ⇌ NADH + 2 H+ + Citronellate | cytosol_0 | 1.2.1.- | fig|6666666.1052199.peg.1262 | -
rxn07885_c0: rxn07885 | H2O + NAD + (S)-(-)-Citronellal ⇌ NADH + 2 H+ + Citronellate | cytosol_0 | 1.2.1.- | fig|6666666.1052199.peg.1262 | -
rxn07883_c0: 3-hydroxy-5-methylhex-4-enoyl-CoA:NAD+ oxidoreductase | NAD + 3-Hydroxy-5-methylhex-4-enoyl-CoA ⇌ NADH + H+ + 5-Methyl-3-oxo-4-hexenoyl-CoA | cytosol_0 | 1.1.1.35 | fig|6666666.1052199.peg.1788 | -

Genes: fig|6666666.1052199.peg.1262, fig|6666666.1052199.peg.1788